# Homologous recombination - Chlamydia trachomatis A/363
KEGG pathway ctrq03440
Organism: Chlamydia trachomatis A/363 (Prokaryotes > Bacteria > Chlamydiota > Chlamydia)
Genes are placed on KEGG's reference pathway by orthology. The organism may not use every step.
Class: Genetic Information Processing > Replication and repair

Genes:
- A363_00481: ssDNA exonuclease RecJ [K07462; EC 3.1.-.-]
- A363_00046: single-stranded DNA-binding protein [K03111]
- A363_00078: recombination protein F [K03629]
- A363_00506: DNA repair protein RecO [K03584]
- A363_00257: recombination protein RecR [K06187]
- A363_00697: recombinase [K03553]
- A363_00541: Holliday junction DNA helicase RuvA [K03550]
- A363_00042: Holliday junction DNA helicase RuvB [K03551; EC 5.6.2.4]
- A363_00542: Holliday junction resolvase [K01159; EC 3.1.21.10]
- A363_00686: exonuclease V subunit beta [K03582; EC 3.1.11.5]
- A363_00687: Exonuclease V gamma subunit [K03583; EC 3.1.11.5]
- A363_00035: exonuclease V subunit alpha [K03581; EC 3.1.11.5]
- A363_00699: exonuclease V subunit alpha [K03581; EC 3.1.11.5]
- A363_00587: DNA polymerase III subunit alpha [K02337; EC 2.7.7.7]
- A363_00079: DNA polymerase III subunit beta [K02338; EC 2.7.7.7]
- A363_00200: DNA polymerase III subunit delta' [K02343; EC 2.7.7.7]
- A363_00356: DNA polymerase III subunits gamma and tau [K02343; EC 2.7.7.7]
- A363_00049: hypothetical protein [K02340; EC 2.7.7.7]
- A363_00278: DNA polymerase III subunit epsilon [K02342; EC 2.7.7.7]
- A363_00577: DNA polymerase III subunit epsilon [K02342; EC 2.7.7.7]
- A363_00840: primosome assembly protein PriA [K04066; EC 5.6.2.4]
